One subsystem of AGORA2 Lachnospiraceae bacterium 1 4 56FAA, a genome-scale metabolic model of Lachnospiraceae bacterium 1 4 56FAA, version 2.01: 14 reactions and 11 genes.
Reactions are grouped by the subsystem they have in other AGORA2 strains.

reaction | equation | compartment | EC | gene rule | PMID
1-deoxy-D-xylulose 5-phosphate synthase | Glyceraldehyde 3-phosphate + proton + Pyruvate => Carbon dioxide + 1-deoxy-D-xylulose 5-phosphate | cytoplasm | 4.1.3.37 | HMPREF0988_RS00160 or HMPREF0988_RS00165 or HMPREF0988_RS00155 | -
1-deoxy-D-xylulose reductoisomerase, reversible | 1-deoxy-D-xylulose 5-phosphate + proton + Nicotinamide adenine dinucleotide phosphate - reduced <=> 2-C-methyl-D-erythritol 4-phosphate + Nicotinamide adenine dinucleotide phosphate | cytoplasm | 1.1.1.267 | HMPREF0988_RS12740 | -
2-C-methyl-D-erythritol 4-phosphate cytidylyltransferase | 2-C-methyl-D-erythritol 4-phosphate + CTP + proton => 4-(cytidine 5-diphospho)-2-C-methyl-D-erythritol + Diphosphate | cytoplasm | 2.7.7.60 | HMPREF0988_RS15245 | -
4-(cytidine 5-diphospho)-2-C-methyl-D-erythritol kinase | 4-(cytidine 5-diphospho)-2-C-methyl-D-erythritol + ATP => 2-phospho-4-(cytidine 5-diphospho)-2-C-methyl-D-erythritol + ADP + proton | cytoplasm | 2.7.1.148 | HMPREF0988_RS04475 | -
2-C-methyl-D-erythritol 2,4-cyclodiphosphate synthase | 2-phospho-4-(cytidine 5-diphospho)-2-C-methyl-D-erythritol => 2-C-methyl-D-erythritol 2,4-cyclodiphosphate + CMP | cytoplasm | 4.6.1.12 | HMPREF0988_RS01935 | -
2C-methyl-D-erythritol 2,4 cyclodiphosphate dehydratase | 2-C-methyl-D-erythritol 2,4-cyclodiphosphate + Nicotinamide adenine dinucleotide - reduced => 1-hydroxy-2-methyl-2-(E)-butenyl 4-diphosphate + Water + Nicotinamide adenine dinucleotide | cytoplasm | 1.17.7.1 | HMPREF0988_RS02155 | -
1-hydroxy-2-methyl-2-(E)-butenyl 4-diphosphate reductase (dmpp) | 1-hydroxy-2-methyl-2-(E)-butenyl 4-diphosphate + proton + Nicotinamide adenine dinucleotide - reduced => Dimethylallyl diphosphate + Water + Nicotinamide adenine dinucleotide | cytoplasm | 1.17.1.2 | HMPREF0988_RS00605 or HMPREF0988_RS00610 | -
4-hydroxy-3-methylbut-2-enyl diphosphate reductase (NADP), reversible | 1-hydroxy-2-methyl-2-(E)-butenyl 4-diphosphate + proton + Nicotinamide adenine dinucleotide phosphate - reduced <=> Dimethylallyl diphosphate + Water + Nicotinamide adenine dinucleotide phosphate | cytoplasm | 1.17.1.2 | HMPREF0988_RS00610 or HMPREF0988_RS00605 | -
1-hydroxy-2-methyl-2-(E)-butenyl 4-diphosphate reductase (ipdp) | 1-hydroxy-2-methyl-2-(E)-butenyl 4-diphosphate + proton + Nicotinamide adenine dinucleotide - reduced => Water + Isopentenyl diphosphate + Nicotinamide adenine dinucleotide | cytoplasm | 1.17.1.2 | HMPREF0988_RS00610 or HMPREF0988_RS00605 | -
geranylgeranyltranstransferase | 2-trans,6-trans,10-trans-geranylgeranyl diphosphate(3-) + Isopentenyl diphosphate => all-trans-Pentaprenyl diphosphate + Diphosphate | cytoplasm | 2.5.1.81 | HMPREF0988_RS00650 | -
trans-pentaprenyltranstransferase | Isopentenyl diphosphate + all-trans-Pentaprenyl diphosphate => all-trans-Hexaprenyl diphosphate + Diphosphate | cytoplasm | 2.5.1.90 | HMPREF0988_RS00650 | -
trans-hexaprenyltranstransferase | all-trans-Hexaprenyl diphosphate + Isopentenyl diphosphate => all-trans-Heptaprenyl diphosphate + Diphosphate | cytoplasm | 2.5.1.30 | unknown gene and HMPREF0988_RS00650 | -
all-trans-Heptaprenyltransferase | all-trans-Heptaprenyl diphosphate + Isopentenyl diphosphate => all-trans-Octaprenyl diphosphate + Diphosphate | cytoplasm | 2.5.1.90 | - | -
isopentenyl-diphosphateNAD(P)+ oxidoreductase | 1-hydroxy-2-methyl-2-(E)-butenyl 4-diphosphate + proton + Nicotinamide adenine dinucleotide phosphate - reduced => Water + Isopentenyl diphosphate + Nicotinamide adenine dinucleotide phosphate | cytoplasm | 1.17.1.2 | HMPREF0988_RS00610 or HMPREF0988_RS00605 | -

Subsystem: Terpenoid backbone biosynthesis